Cardiolipin Biosynthesis CL(13:0/a-15:0/a-15:0/18:2(9Z,11Z)) (SMP0270964)

Organism: Mus musculus
Category: Metabolite Pathway / Metabolic

Summary
Cardiolipin (CL) is an important component of the inner mitochondrial membrane where it constitutes about 20% of the total lipid composition. It is essential for the optimal function of numerous enzymes that are involved in mitochondrial energy metabolism (Wikipedia). Cardiolipin biosynthesis occurs mainly in the mitochondria, but there also exists an alternative synthesis route for CDP-diacylglycerol that takes place in the endoplasmic reticulum. This second route may supplement this pathway. All membrane-localized enzymes are coloured dark green in the image. First, dihydroxyacetone phosphate (or glycerone phosphate) from glycolysis is used by the cytosolic enzyme glycerol-3-phosphate dehydrogenase [NAD(+)] to synthesize sn-glycerol 3-phosphate. Second, the mitochondrial outer membrane enzyme glycerol-3-phosphate acyltransferase esterifies an acyl-group to the sn-1 position of sn-glycerol 3-phosphate to form 1-acyl-sn-glycerol 3-phosphate (lysophosphatidic acid or LPA). Third, the enzyme 1-acyl-sn-glycerol-3-phosphate acyltransferase converts LPA into phosphatidic acid (PA or 1,2-diacyl-sn-glycerol 3-phosphate) by esterifying an acyl-group to the sn-2 position of the glycerol backbone. PA is then transferred to the inner mitochondrial membrane to continue cardiolipin synthesis. Fourth, magnesium-dependent phosphatidate cytidylyltransferase catalyzes the conversion of PA into CDP-diacylglycerol. Fifth, CDP-diacylglycerol--glycerol-3-phosphate 3-phosphatidyltransferase synthesizes phosphatidylglycerophosphate (PGP). Sixth, phosphatidylglycerophosphatase and protein-tyrosine phosphatase dephosphorylates PGP to form phosphatidylglycerol (PG). Last, cardiolipin synthase catalyzes the synthesis of cardiolipin by transferring a phosphatidyl group from a second CDP-diacylglycerol to PG. It requires a divalent metal cation cofactor.

References
PMID 3027100, PMID 3755721, PMID 3015943, PMID 1721057, PMID 16682971, PMID 16141072